One subsystem of BIN_15_SEED_model (celawson87/reverseEcology), a genome-scale metabolic model of an organism or community that the file does not name: 4 reactions and 5 genes.
The model file names no subsystems; reactions are grouped by the subsystem or pathway that their identifiers have in BiGG, VMH, KEGG or MetaCyc, so a group may be only a fragment of its pathway.

1. 2-succinyl-5-enolpyruvyl-6-hydroxy-3-cyclohexene-1-carboxylate, EC 2.2.1.9
   Isochorismate + H+ + 2-Oxoglutarate → 2-Succinyl-5-enolpyruvyl-6-hydroxy-3-cyclohexene-1-carboxylate + CO2  (cytosol_0)
   Genes: kb|g.261670.CDS.50

2. O-succinylbenzoate-CoA synthase, EC 4.2.1.-
   SHCHC → Succinylbenzoate + H2O  (cytosol_0)
   Genes: kb|g.261670.CDS.1151

3. O-Succinylbenzoate:CoA ligase (AMP-forming), EC 6.2.1.26
   Succinylbenzoate + H+ + ATP + CoA → AMP + Succinylbenzoyl-CoA + PPi  (cytosol_0)
   Genes: kb|g.261670.CDS.47

4. rxn05024, EC 4.1.3.36
   H+ + Succinylbenzoyl-CoA → H2O + 1,4-Dihydroxy-2-naphthoyl-CoA  (cytosol_0)
   Genes: kb|g.261670.CDS.1131 or kb|g.261670.CDS.1128

Genes: kb|g.261670.CDS.50, kb|g.261670.CDS.1131, kb|g.261670.CDS.1128, kb|g.261670.CDS.47, kb|g.261670.CDS.1151

Subsystem: Ubiquinone and other terpenoid-quinone biosynthesis